One subsystem of KBase model GCF_000306885.1, a genome-scale metabolic model of Wolbachia endosymbiont of Onchocerca ochengi: 10 reactions.
The model file names no subsystems; reactions are grouped by the subsystem or pathway that their identifiers have in BiGG, VMH, KEGG or MetaCyc, so a group may be only a fragment of its pathway.

1. LPS heptose kinase I (LPS core synthesis)
   ATP + heptosyl-heptosyl-kdo2-lipidA → ADP + 4 H+ + phospho-heptosyl-heptosyl-kdo2-lipidA  (cytosol)

2. heptosyltransferase III (LPS core synthesis)
   ADP-L-glycero-D-manno-heptose + phospho-heptosyl-heptosyl-kdo2-lipidA → ADP + heptosyl-phospho-heptosyl-heptosyl-kdo2-lipidA  (cytosol)

3. LPS heptose kinase II (LPS core synthesis)
   ATP + heptosyl-phospho-heptosyl-heptosyl-kdo2-lipidA → ADP + H+ + phospho-heptosyl-phospho-heptosyl-heptosyl-kdo2-lipidA  (cytosol)

4. 3-deoxy-D-manno-octulosonic acid transferase III (LPS core biosynthesis)
   CMP-KDO + phospho-heptosyl-phospho-heptosyl-heptosyl-kdo2-lipidA → CMP + H+ + kdo-phospho-heptosyl-phospho-heptosyl-heptosyl-kdo2-lipidA  (cytosol)

5. rhamnosyltransferase I (LPS core biosynthesis)
   4 H+ + dTDP-rhamnose + kdo-phospho-heptosyl-phospho-heptosyl-heptosyl-kdo2-lipidA → dTDP + inner core oligosaccharide lipid A  (cytosol)

6. glucosyltransferase I (LPS core synthesis)
   UDP-glucose + inner core oligosaccharide lipid A → UDP + 4 H+ + glucosyl-inner core oligosaccharide lipid A  (cytosol)

7. galactosyltransferase I (LPS core synthesis)
   UDP-glucose + glucosyl-inner core oligosaccharide lipid A → UDP + galactosyl-glucosyl-inner core oligosaccharide lipid A  (cytosol)

8. glucosyltransferase II (LPS core synthesis)
   UDP-glucose + galactosyl-glucosyl-inner core oligosaccharide lipid A → UDP + glucosyl-galactosyl-glucosyl-inner core oligosaccharide lipid A  (cytosol)

9. glucosyltransferase III (LPS core synthesis)
   UDP-glucose + glucosyl-galactosyl-glucosyl-inner core oligosaccharide lipid A → UDP + glucosyl-glucosyl-galactosyl-glucosyl-inner core oligosaccharide lipid A  (cytosol)

10. heptosyltransferase IV (LPS core synthesis)
   ADP-L-glycero-D-manno-heptose + glucosyl-glucosyl-galactosyl-glucosyl-inner core oligosaccharide lipid A → ADP + core oligosaccharide lipid A  (cytosol)

Subsystem: Lipopolysaccharide Biosynthesis / Recycling